One subsystem of Path2Models BMID000000140632, a genome-scale metabolic model of Prochlorococcus marinus (strain AS9601): 3 reactions and 1 gene.
The model assigns no subsystems; reactions are grouped by the KEGG pathway of their KEGG reaction, so a group may be only a fragment of its pathway. Arrows are two-way because the pipeline did not curate directions.

- NH4(+) + 5-amino-2-oxopentanoic acid zwitterion + hydrogen peroxide <=> D-ornithinium(1+) + H2O + dioxygen in the intracellular. D-Ornithine:oxygen oxidoreductase (deaminating) (EC 1.4.3.3), encoded by A9601_19131. KEGG R02457.
- D-argininium(1+) + H2O + dioxygen <=> 5-guanidino-2-oxopentanoate + NH4(+) + hydrogen peroxide in the intracellular. D-Arginine:oxygen oxidoreductase (deaminating) (EC 1.4.3.3), encoded by A9601_19131. KEGG R02923.
- D-ornithinium(1+) + a 2-oxocarboxylate <=> 5-amino-2-oxopentanoic acid zwitterion + a D-amino acid in the intracellular. D-Ornithine:2-oxoglutarate aminotransferase (EC 2.6.1.21), encoded by A9601_19131. KEGG R02459.

Subsystem: D-Arginine and D-ornithine metabolism